Organism: Rattus norvegicus
Category: Metabolic
Propagated by homology from PW019710

Summary:
A triglyceride (TG, triacylglycerol, TAG, or triacylglyceride) is an ester derived from glycerol and three fatty acids. Triglycerides are the main constituents of body fat in humans and other animals, as well as vegetable fat. They are also present in the blood to enable the bidirectional transference of adipose fat and blood glucose from the liver, and are a major component of human skin oils. (Wikipedia) De novo biosynthesis of triglycerides is also known as the phosphatidic acid pathway, and it is mainly associated with the liver and adipose tissue. All membrane-localized enzymes are coloured dark green in the image. First, dihydroxyacetone phosphate (or glycerone phosphate) from glycolysis is used by the cytosolic enzyme glycerol-3-phosphate dehydrogenase [NAD(+)] to synthesize sn-glycerol 3-phosphate. Second, the mitochondrial outer membrane enzyme glycerol-3-phosphate acyltransferase esterifies an acyl-group to the sn-1 position of sn-glycerol 3-phosphate to form 1-acyl-sn-glycerol 3-phosphate (lysophosphatidic acid or LPA). The next three steps are localized to the endoplasmic reticulum membrane. The enzyme 1-acyl-sn-glycerol-3-phosphate acyltransferase converts LPA into phosphatidic acid (1,2-diacyl-sn-glycerol 3-phosphate) by esterifying an acyl-group to the sn-2 position of the glycerol backbone. Next, magnesium-dependent phosphatidate phosphatase catalyzes the conversion of phosphatidic acid into diacylglycerol. Last, the enzyme diacylglycerol O-acyltransferase synthesizes triacylglycerol from diacylglycerol and a fatty acyl-CoA.

Proteins:
Glycerol-3-phosphate dehydrogenase [NAD(+)], cytoplasmic (Gpd1, Q5I0F4)

Metabolites:
Clupanodonoyl-CoA; Coenzyme A; DG(18:0/22:5(7Z,10Z,13Z,16Z,19Z)/0:0); Dihydroxyacetone phosphate; Eicosatetraenoyl-CoA; Glycerol 3-phosphate; Hydrogen Ion; LysoPA(18:0/0:0); NAD; NADH; PA(18:0/22:5(7Z,10Z,13Z,16Z,19Z)); Phosphate; Stearoyl-CoA; TG(18:0/22:5(7Z,10Z,13Z,16Z,19Z)/20:4(8Z,11Z,14Z,17Z)); Water

Reactions among these elements:
1. Dihydroxyacetone phosphate + NADH => Glycerol 3-phosphate + NAD; catalyst: Glycerol-3-phosphate dehydrogenase [NAD(+)], cytoplasmic
2. Stearoyl-CoA + Glycerol 3-phosphate => Coenzyme A + LysoPA(18:0/0:0); catalyst: Glycerol-3-phosphate acyltransferase (Gpat2), glycerol-3-phosphate acyltransferase
3. LysoPA(18:0/0:0) + Clupanodonoyl-CoA => Coenzyme A + PA(18:0/22:5(7Z,10Z,13Z,16Z,19Z)); catalyst: 1-Acyl-sn-glycerol-3-phosphate acyltransferase
4. PA(18:0/22:5(7Z,10Z,13Z,16Z,19Z)) + Water => DG(18:0/22:5(7Z,10Z,13Z,16Z,19Z)/0:0) + Phosphate; catalyst: Phosphatidate phosphatase
5. DG(18:0/22:5(7Z,10Z,13Z,16Z,19Z)/0:0) + Eicosatetraenoyl-CoA => TG(18:0/22:5(7Z,10Z,13Z,16Z,19Z)/20:4(8Z,11Z,14Z,17Z)) + Coenzyme A; catalyst: Diacylglycerol O-acyltransferase

Pathway: De Novo Triacylglycerol Biosynthesis TG(18:0/22:5(7Z,10Z,13Z,16Z,19Z)/20:4(8Z,11Z,14Z,17Z)) (PW170486)